Reactions with no subsystem in Methylovorus glucosetrophus SIP3 4
Subsystem of EMBL GEMs Methylovorus glucosetrophus SIP3 4, a genome-scale metabolic model of Methylovorus glucosetrophus SIP3 4. It holds 6 reactions and 8 genes.

reaction | equation | compartment | EC | gene rule | PMID
Alcohol dehydrogenase (propanol) | Nicotinamide adenine dinucleotide + 1-Propanol ⇌ H+ + Nicotinamide adenine dinucleotide - reduced + Propanal | cytosol | 1.1.1.202 | WP_015829436.1 | -
CYSS2 | O-Acetyl-L-serine + Thiosulfate → Acetate + S-Sulfo-L-cysteine | cytosol | 2.5.1.47 | WP_015829723.1 | -
Flavodoxin reductase (NADPH) | H+ + Nicotinamide adenine dinucleotide phosphate - reduced + Flavodoxin (oxidized) - obsolete → Nicotinamide adenine dinucleotide phosphate + Flavodoxin (reduced) - obsolete | cytosol | 1.19.1.1, 1.19.1. | (WP_013441258.1 and WP_015829088.1) or (WP_015829088.1 and WP_015829668.1) | -
Glutaredoxin reductase | Glutaredoxin (oxidized) + 2 Reduced glutathione → Glutaredoxin (reduced) + Oxidized glutathione | cytosol | 1.8.4.2 | WP_013441091.1 or WP_015829440.1 | -
Glutathione peroxidase | Oxidized glutathione + 2 H2O ⇌ 2 Reduced glutathione + Hydrogen peroxide | extracellular space | - | WP_049757325.1 | -
Biomass reaction | 0.000215957 10-Formyltetrahydrofolate + 0.497466 L-Alanine + 0.000215957 S-Adenosyl-L-methionine + 0.286451 L-Arginine + 0.233442 L-Asparagine + 0.233442 L-Aspartate + 52.4155 ATP + 0.00504062 Calcium + 0.00504062 Chloride + 0.000557809 Coenzyme A + 9.68419e-05 Co2+ + 0.129292 CTP + 0.000686609 Cu2+ + 0.0886878 L-Cysteine + 0.0253397 DATP + 0.0261638 DCTP + 0.0261638 DGTP + 0.0253397 DTTP + 0.000215957 Flavin adenine dinucleotide oxidized + 0.00650293 Fe2+ + 0.00756142 Fe3+ + 0.254849 L-Glutamine + 0.254849 L-Glutamate + 0.59329 Glycine + 0.208303 GTP + 47.0666 H2O + 0.0917461 L-Histidine + 0.281354 L-Isoleucine + 0.189029 Potassium + 0.436303 L-Leucine + 0.332324 L-Lysine + 0.148832 L-Methionine + 0.00840103 Magnesium + 0.000215957 5,10-Methylenetetrahydrofolate + 0.000669178 Mn2+ + 9.68419e-05 Menaquinol 8 + 0.00177318 Nicotinamide adenine dinucleotide + 0.000432883 Nicotinamide adenine dinucleotide phosphate + 0.179414 L-Phenylalanine + 0.214074 L-Proline + 0.000215957 Pyridoxal 5'-phosphate + 0.000215957 Riboflavin + 0.208977 L-Serine + 0.004201 Sulfate + 0.000215957 5,6,7,8-Tetrahydrofolate + 0.000215957 Thiamine diphosphate + 0.245675 L-Threonine + 0.0550478 L-Tryptophan + 0.133541 L-Tyrosine + 0.0968419 Undecaprenyl-diphospho-N-acetylmuramoyl-(N-acetylglucosamine)-L-ala-D-glu-meso-2,6-diaminopimeloyl-D-ala-D-ala + 0.139553 UTP + 0.409798 L-Valine + 0.000330231 Zinc → 52.2462 ADP + 52.2462 H+ + 52.242 Phosphate + 0.749462 Diphosphate | cytosol | - | - | -